AGORA2 Enterococcus faecalis TX0109: Flavonoid, isoflavonoid, and polyphenol metabolism
Organism: Enterococcus faecalis TX0109
17 reactions and 16 genes.

reaction | equation | compartment | EC | gene rule | PMID
AMZMT: S-Adenosyl-L-methionine:zymosterol C-methyltransferase | S-Adenosyl-L-methionine + zymosterol <=> S-Adenosyl-L-homocysteine + Fecosterol + H+ | cytosol | - | WP_002398298.1 or HMPREF9505_RS15485 | -
CARTNLMT: S-Adenosyl-L-methionine: Cycloartenol Methyltransferase | S-Adenosyl-L-methionine + Cycloartenol <=> 24-Methylenecycloartanol + S-Adenosyl-L-homocysteine + H+ | cytosol | - | HMPREF9505_RS15485 or WP_002398298.1 | -
SMTHFMT: S-Adenosyl-L-methionine:5,7,4-trihydroxyflavone 4-O-methyltransferase | S-Adenosyl-L-methionine + Apigenin <=> Acacetin + S-Adenosyl-L-homocysteine + H+ | cytosol | - | HMPREF9505_RS06075 or WP_002389616.1 | -
DOLH: Deoxylimonate A-ring-lactonohydrolase | Deoxylimonate + H2O <=> Deoxylimononic acid D-ring-lactone + H+ | cytosol | - | HMPREF9505_RS06355 | -
HCCOAHCLT: hydroxycinnamoyl-CoA:anthocyanidin 3,5-diglucoside 5-O-glucoside-6-O-hydroxycinnamoyltransferase | Caffeoyl-CoA + Pelargonidin 3,5-di-beta-D-glucoside <=> CoA + H+ + Pelargonidin 3-glucoside 5-caffeoylglucoside | cytosol | - | HMPREF9505_RS06545 | -
HCCOAHCMLT: hydroxycinnamoyl-CoA:anthocyanidin 3,5-diglucoside 5-O-glucoside-6-O-hydroxycinnamoyltransferase | Caffeoyl-CoA + Delphinidin 3,5-diglucoside <=> CoA + Delphinidin 3-glucoside 5-caffoyl-glucoside + H+ | cytosol | - | HMPREF9505_RS06545 | -
HCCOAHCT: hydroxycinnamoyl-CoA:anthocyanidin 3,5-diglucoside 5-O-glucoside-6-O-hydroxycinnamoyltransferase | 4-coumaroyl-CoA(4-) + Pelargonidin 3,5-di-beta-D-glucoside <=> Pelargonidin 3-O-beta-D-glucoside 5-O-(6-coumaroyl-beta-D-glucoside) + CoA | cytosol | - | HMPREF9505_RS06545 | -
HCLCOAHCT: hydroxycinnamoyl-CoA:anthocyanidin 3,5-diglucoside 5-O-glucoside-6-O-hydroxycinnamoyltransferase | 4-coumaroyl-CoA(4-) + Delphinidin 3,5-diglucoside <=> Delphinidin 3-O-beta-D-glucoside 5-O-(6-coumaroyl-beta-D-glucoside) + CoA | cytosol | - | HMPREF9505_RS06545 | -
HCMLCOAHCLT: hydroxycinnamoyl-CoA:anthocyanidin 3,5-diglucoside 5-O-glucoside-6-O-hydroxycinnamoyltransferase | Caffeoyl-CoA + Cyanin <=> Cyanidin 3-glucoside 5-caffeoylglucoside + CoA + H+ | cytosol | - | HMPREF9505_RS06545 | -
HCMLCOAHCT: hydroxycinnamoyl-CoA:anthocyanidin 3,5-diglucoside 5-O-glucoside-6-O-hydroxycinnamoyltransferase | 4-coumaroyl-CoA(4-) + Cyanin <=> Cyanidin 3-O-beta-D-glucoside 5-O-(6-coumaroyl-beta-D-glucoside) + CoA | cytosol | - | HMPREF9505_RS06545 | -
MNDLTOR: (R)-mandelate:NAD+ 2-oxidoreductase | NAD+ + (R)-Mandelate <=> Benzoylformate + H+ + NADH | cytosol | - | WP_002397810.1 or HMPREF9505_RS12600 | -
RCTRNLOR: (R)-(+)-Citronellal:NAD+ Oxidoreductase | H2O + NAD+ + (R)-(+)-Citronellal <=> Citronellate + 2 H+ + NADH | cytosol | - | WP_002397810.1 or HMPREF9505_RS12600 | -
SCTRNLOR: (S)-(-)-Citronellal:NAD+ Oxidoreductase | H2O + NAD+ + (S)-3,7-Dimethyloct-6-enal <=> Citronellate + 2 H+ + NADH | cytosol | - | WP_002397810.1 or HMPREF9505_RS12600 | -
TMCOR: thiomorpholine-3-carboxylate:NADP+ 5,6-oxidoreductase | NADP+ + Thiomorpholine 3-carboxylate <=> 3,4-Dehydrothiomorpholine-3-carboxylate + H+ + NADPH | cytosol | - | WP_002363762.1 or WP_002357432.1 or WP_002405238.1 | -
TMRPNCOR: thiomorpholine-3-carboxylate:NAD+ 5,6-oxidoreductase | NAD+ + Thiomorpholine 3-carboxylate <=> 3,4-Dehydrothiomorpholine-3-carboxylate + H+ + NADH | cytosol | - | WP_002363762.1 or WP_002357432.1 or WP_002405238.1 | -
VXNTHNNI: violaxanthin-neoxanthin isomerase (epoxide-opening) | Violaxanthin <=> Neoxanthin | cytosol | - | WP_002359733.1 or WP_002359138.1 or WP_002365042.1 or WP_002364999.1 or HMPREF9505_RS06115 | -
VXTHNNXI: violaxanthin-neoxanthin isomerase (epoxide-opening) | 9-cis-Neoxanthin <=> 9-cis-Violaxanthin | cytosol | - | WP_002364999.1 or HMPREF9505_RS06115 or WP_002359138.1 or WP_002365042.1 or WP_002359733.1 | -

Genes: WP_002398298.1, HMPREF9505_RS15485, HMPREF9505_RS06355, HMPREF9505_RS06545, WP_002397810.1, HMPREF9505_RS12600, HMPREF9505_RS06075, WP_002389616.1, WP_002363762.1, WP_002357432.1, WP_002405238.1, WP_002359733.1, WP_002359138.1, WP_002365042.1, WP_002364999.1, HMPREF9505_RS06115